A KEGG organism pathway
Organism: Bacillus sp. Man122 (Prokaryotes > Bacteria > Bacilli > Bacillus)
The steps and any description are KEGG's general ones. This genome's genes are matched to them by orthology.
Only part of this genome's gene assignments is listed here.

## Reaction sequence 1 (genes listed for only part of it)
1) L-Glutamyl-tRNA(Glu) => (S)-4-Amino-5-oxopentanoate. L-Glutamyl-tRNA(Glu) + NADPH + H+ <=> (S)-4-Amino-5-oxopentanoate + tRNA(Glu) + NADP+ (R04109, EC 1.2.1.70). Catalysed by glutamyl-tRNA reductase: hemA (MAK48_14430).
2) (S)-4-Amino-5-oxopentanoate => 5-Aminolevulinate. Reaction R02272.
3) 5-Aminolevulinate => Porphobilinogen. 2 5-Aminolevulinate <=> Porphobilinogen + 2 H2O (R00036, EC 4.2.1.24). Catalysed by porphobilinogen synthase: hemB (MAK48_14410).
4) Porphobilinogen => Hydroxymethylbilane. 4 Porphobilinogen + H2O <=> Hydroxymethylbilane + 4 Ammonia (R00084, EC 2.5.1.61). Catalysed by hydroxymethylbilane synthase: hemC (MAK48_14420).
5) Hydroxymethylbilane => Uroporphyrinogen III. Reaction R03165.
6) Uroporphyrinogen III => Precorrin 2. 2 S-Adenosyl-L-methionine + Uroporphyrinogen III <=> 2 S-Adenosyl-L-homocysteine + Precorrin 2 (R03194, EC 2.1.1.107). Catalysed by uroporphyrin-III C-methyltransferase: cobA (MAK48_08450).
7) Precorrin 2 => Sirohydrochlorin. Reaction R03947.
8) Sirohydrochlorin => Siroheme. Reaction R02864.

## Further reactions
* Uroporphyrinogen III => Coproporphyrinogen III. Uroporphyrinogen III <=> Coproporphyrinogen III + 4 CO2 (R03197, EC 4.1.1.37). Catalysed by uroporphyrinogen decarboxylase: hemE (MAK48_05525).
* Uroporphyrinogen I => Coproporphyrinogen I. Uroporphyrinogen I <=> Coproporphyrinogen I + 4 CO2 (R04972, EC 4.1.1.37). Catalysed by uroporphyrinogen decarboxylase: hemE.
* Heme => Heme O. Heme + H2O + trans,trans-Farnesyl diphosphate <=> Heme O + Diphosphate (R07411, EC 2.5.1.141). Catalysed by heme o synthase: cyoE (MAK48_06580), cyoE (MAK48_08080).

The pathway described above: Porphyrin metabolism - Bacillus sp. Man122
KEGG pathway bacm00860
Class: Metabolism > Metabolism of cofactors and vitamins

Porphyrins are a group of chemical compounds with the backbone ring structure consisting of four linked pyrrole units. Metal complexes of porphyrins, as well as those of corrinoids with the one-carbon shorter ring structure, play important biological roles. They include iron-containing heme, magnesium-containing chlorophyll, nickel-containing coenzyme F430 and cobalt-containing cobamide (such as vitamin B12 coenzyme) as shown in this map.
